Fatty Acid Degradation in an organism or community that the file does not name
Subsystem of SRR9275068.asm1 (Gibbons-Lab/2021_microbiome_course_data), a genome-scale metabolic model of an organism or community that the file does not name. It holds 4 reactions and 7 genes.
The model file names no subsystems; reactions are grouped by the subsystem or pathway that their identifiers have in BiGG, VMH, KEGG or MetaCyc, so a group may be only a fragment of its pathway.

1. Acyl-CoA dehydrogenase (hexanoyl-CoA), EC 1.3.1.44
   H+ + Trans-Hex-2-enoyl-CoA + NADH <=> Hexanoyl-CoA (n-C6:0CoA) + NAD+  (cytosol)

2. Fatty acid  CoA ligase  tetradecanoate
   ATP + CoA + Tetradecanoate (n-C14:0) => AMP + Diphosphate + Tetradecanoyl-CoA (n-C14:0CoA)  (cytosol)
   Genes: k141_11_18 or k141_13_61 or k141_31_42 or k141_47_35 or k141_53_77

3. 3 hydroxyacyl CoA dehydratase  3 hydroxybutanoyl CoA
   (S)-3-Hydroxybutanoyl-CoA <=> (R)-3-Hydroxybutyryl-CoA  (cytosol)
   Genes: k141_56_24

4. R hydroxy acyl CoA thioesterase  C40
   (R)-3-Hydroxybutyryl-CoA + H2O => (R)-3-Hydroxybutanoate + CoA + H+  (cytosol)
   Genes: k141_46_38

Genes: k141_11_18, k141_13_61, k141_31_42, k141_47_35, k141_53_77, k141_56_24, k141_46_38